A KEGG organism pathway
Organism: Rhodococcus erythropolis BG43 (Prokaryotes > Bacteria > Actinomycetota > Rhodococcus)
Derived from the reference map by orthology, which does not show that the pathway is active here.
Only part of this genome's gene assignments is listed here.

Reactions
L-Glutamate => L-Glutamyl 5-phosphate. ATP + L-Glutamate <=> ADP + L-Glutamyl 5-phosphate (R00239, EC 2.7.2.11). Catalysed by glutamate 5-kinase: XU06_17710.
L-Glutamyl 5-phosphate => L-Glutamate 5-semialdehyde. L-Glutamate 5-semialdehyde + Orthophosphate + NADP+ <=> L-Glutamyl 5-phosphate + NADPH + H+ (R03313, EC 1.2.1.41). Catalysed by glutamate-5-semialdehyde dehydrogenase: proA (XU06_17650).

Name of this pathway: Carbapenem biosynthesis - Rhodococcus erythropolis BG43
KEGG pathway reb00332
Class: Metabolism > Biosynthesis of other secondary metabolites

Carbapenems are broad-spectrum beta-lactam antibiotics, which are often considered as the antibiotics of last resort. A naturally occurring carbapenem, thienamycin, was first discovered in Streptomyces cattleya. This diagram shows how a simple carbapenem, carbapenem-3-carboxylate, is synthesized from malonyl-CoA and pyrroline-5-carboxylate. For structurally complex carbapenems, such as thienamycin, olivanic acid, epi-thienamycin and carbapenems of the OA-6129 group, uncertainty remains about the mechanism and timing for the inversion of the C-5 carbapenam bridgehead, the desaturation of the C-2/C-3 bond and the attachment of the C-2 and C-6 side chains.
